AGORA2 Enterococcus faecium E1623: Vitamin B2 metabolism
Organism: Enterococcus faecium E1623
4 reactions and 7 genes.

1. Ferroxidase (FERO), EC 1.16.3.1
   4 Fe2+ + 4 proton + O2 => 4 Fe3+ + 2 Water  (cytosol)
   Genes: OIO_RS11750 or OIO_RS18010 or OIO_RS18970
   MetaNetX MNXR2250

2. GTP diphosphokinase (GTPDPK), EC 2.7.6.5
   ATP + GTP => AMP + Guanosine 3-diphosphate 5-triphosphate + proton  (cytosol)
   Genes: (OIO_RS15560 or OIO_RS20285) or OIO_RS15455
   MetaNetX MNXR69192

3. Riboflavin Kinase (RBFK), EC 2.7.1.26
   ATP + Riboflavin => ADP + FMN + proton  (cytosol)
   Genes: 1138906.3.508_17_19.peg
   KEGG R00549; MetaNetX MNXR103429

4. FMN Adenylyltransferase (FMNAT), EC 2.7.7.2
   ATP + FMN + proton => Flavin adenine dinucleotide oxidized + Diphosphate  (cytosol)
   Genes: 1138906.3.508_17_19.peg
   Rhea 17240; KEGG R00161; MetaNetX MNXR95501